Xylene degradation in Listeria monocytogenes serotype 4b str. 81-0558
Subsystem of 1196159.3 (emmamglass/PATHGENN), a genome-scale metabolic model of Listeria monocytogenes serotype 4b str. 81-0558. It holds 4 reactions and 3 genes.
The model file names no subsystems; reactions are grouped by the subsystem or pathway that their identifiers have in BiGG, VMH, KEGG or MetaCyc, so a group may be only a fragment of its pathway.
The model names genes by KEGG entries, such as lmf:LMOf2365_1173. These are probably homologs, not this organism's own genes.

- NAD + CoA + Propanal <=> NADH + H+ + Propionyl-CoA in the cytosol. Propanal:Nad+ Oxidoreductase (Coa-Acylating) (EC 1.2.1.-, 1.2.1.87), encoded by lmf:LMOf2365_1173.
- 2-Hydroxy-5-methyl-cis,cis-muconate <=> 2-Oxo-5-methyl-cis-muconate in the cytosol. 2-Hydroxy-5-Methyl-Cis,Cis-Muconate 2-Oxo-5-Methyl-Cis-Muconate Isomerase (EC 5.3.2.-), encoded by lmf:LMOf2365_2536.
- 4-Methylcatechol + O2 => 2-Hydroxy-5-methyl-cis,cis-muconic semialdehyde + H+ in the cytosol. 4-Methylcatechol:oxygen 2,3-oxidoreductase(decyclizing) (EC 1.13.11.2), encoded by lmf:LMOf2365_0677.
- 3-Methylcatechol + O2 => 2-Hydroxy-6-oxo-hept-2,4-dienoate + H+ in the cytosol. 3-Methylcatechol:oxygen 2,3-oxidoreductase(decyclizing) (EC 1.13.11.2), encoded by lmf:LMOf2365_0677.

Genes: lmf:LMOf2365_1173, lmf:LMOf2365_2536, lmf:LMOf2365_0677